One subsystem of AGORA2 Staphylococcus aureus PM1, a genome-scale metabolic model of Staphylococcus aureus PM1, version 2.01: 5 reactions and 4 genes.

1. Propanoate:CoA ligase (AMP-forming) irreversible
   ATP + H+ + Propionate → Propinol adenylate + Diphosphate  (cytosol)
   Genes: SAPM1_RS02720

2. Propinol Adenylate:Coa Ligase (AMP-Forming) Ec:6.2.1.17 Ec:6.2.1.1
   Propinol adenylate + CoA ⇌ AMP + H+ + Propanoyl-CoA  (cytosol)
   Genes: SAPM1_RS02720
   MetaNetX MNXR5630

3. ATP:(R)-Glycerate 3-Phosphotransferase Ec:2.7.1.31
   ATP + D-glycerate → 3-Phospho-D-glycerate + ADP + H+  (cytosol)
   Genes: SAPM1_RS10880 or SAPM1_RS13100
   MetaNetX MNXR2756

4. Isocitrate:NADP+ Oxidoreductase (Decarboxylating) Ec:1.1.1.42
   Isocitrate + NADP+ ⇌ oxalatosuccinate(3-) + H+ + NADPH  (cytosol)
   Genes: SAPM1_RS02515
   KEGG R01899; MetaNetX MNXR105340

5. Oxalosuccinate:NADP+ Oxidoreductase (Decarboxylating) Ec:1.1.1.42
   oxalatosuccinate(3-) + H+ → 2-Oxoglutarate + CO2  (cytosol)
   Genes: SAPM1_RS02515
   KEGG R00268; MetaNetX MNXR105305

Subsystem: Unassigned